Organism: Homo sapiens
Category: Metabolic

Summary
A triglyceride (TG, triacylglycerol, TAG, or triacylglyceride) is an ester derived from glycerol and three fatty acids. Triglycerides are the main constituents of body fat in humans and other animals, as well as vegetable fat. They are also present in the blood to enable the bidirectional transference of adipose fat and blood glucose from the liver, and are a major component of human skin oils. (Wikipedia) De novo biosynthesis of triglycerides is also known as the phosphatidic acid pathway, and it is mainly associated with the liver and adipose tissue. All membrane-localized enzymes are coloured dark green in the image. First, dihydroxyacetone phosphate (or glycerone phosphate) from glycolysis is used by the cytosolic enzyme glycerol-3-phosphate dehydrogenase [NAD(+)] to synthesize sn-glycerol 3-phosphate. Second, the mitochondrial outer membrane enzyme glycerol-3-phosphate acyltransferase esterifies an acyl-group to the sn-1 position of sn-glycerol 3-phosphate to form 1-acyl-sn-glycerol 3-phosphate (lysophosphatidic acid or LPA). The next three steps are localized to the endoplasmic reticulum membrane. The enzyme 1-acyl-sn-glycerol-3-phosphate acyltransferase converts LPA into phosphatidic acid (1,2-diacyl-sn-glycerol 3-phosphate) by esterifying an acyl-group to the sn-2 position of the glycerol backbone. Next, magnesium-dependent phosphatidate phosphatase catalyzes the conversion of phosphatidic acid into diacylglycerol. Last, the enzyme diacylglycerol O-acyltransferase synthesizes triacylglycerol from diacylglycerol and a fatty acyl-CoA.

Proteins
Glycerol-3-phosphate acyltransferase 1, mitochondrial (GPAM, Q9HCL2); Glycerol-3-phosphate dehydrogenase [NAD(+)], cytoplasmic (GPD1, P21695); 1-acyl-sn-glycerol-3-phosphate acyltransferase alpha (AGPAT1, Q99943); Diacylglycerol O-acyltransferase 1 (DGAT1, O75907); Phosphatidate phosphatase LPIN1 (LPIN1, Q14693)

Metabolites
Coenzyme A; DG(20:3(5Z,8Z,11Z)/16:0/0:0); Dihydroxyacetone phosphate; Docosahexaenoyl-CoA; Glycerol 3-phosphate; Hydrogen Ion; LPA(20:3(5Z,8Z,11Z)/0:0); Meadoyl-CoA; NAD; NADH; PA(20:3(5Z,8Z,11Z)/16:0); Palmityl-CoA; Phosphate; TG(20:3(5Z,8Z,11Z)/16:0/22:6(4Z,7Z,10Z,13Z,16Z,19Z)); Water

Steps
1. NADH + Dihydroxyacetone phosphate + Hydrogen Ion => NAD + Glycerol 3-phosphate; catalyst: Glycerol-3-phosphate dehydrogenase [NAD(+)], cytoplasmic (GPD1)
2. Meadoyl-CoA + Glycerol 3-phosphate => Coenzyme A + LPA(20:3(5Z,8Z,11Z)/0:0); catalyst: Glycerol-3-phosphate acyltransferase 1, mitochondrial (GPAM)
3. Palmityl-CoA + LPA(20:3(5Z,8Z,11Z)/0:0) => Coenzyme A + PA(20:3(5Z,8Z,11Z)/16:0); catalyst: 1-acyl-sn-glycerol-3-phosphate acyltransferase alpha (AGPAT1)
4. Water + PA(20:3(5Z,8Z,11Z)/16:0) => DG(20:3(5Z,8Z,11Z)/16:0/0:0) + Phosphate; catalyst: Phosphatidate phosphatase LPIN1 (LPIN1)
5. DG(20:3(5Z,8Z,11Z)/16:0/0:0) + Docosahexaenoyl-CoA => Coenzyme A + TG(20:3(5Z,8Z,11Z)/16:0/22:6(4Z,7Z,10Z,13Z,16Z,19Z)); catalyst: Diacylglycerol O-acyltransferase 1 (DGAT1)

Linked pathways
Glycolysis via Dihydroxyacetone phosphate

References
PMID 18238778, PMID 21873652, PMID 16214399, PMID 8944226, PMID 24549054, PMID 7772607, PMID 14702039, PMID 17974005

Pathway: De Novo Triacylglycerol Biosynthesis TG(20:3(5Z,8Z,11Z)/16:0/22:6(4Z,7Z,10Z,13Z,16Z,19Z)) (SMP0023038, PW023913)